acyl-[acyl-carrier protein] thioesterase pathway in an organism or community that the file does not name
Subsystem of protein (wtscott31/megasphaera-mjr8396c-gem), a genome-scale metabolic model of an organism or community that the file does not name. It holds 6 reactions and 1 gene.

reaction | equation | compartment | EC | gene rule | PMID
rxn06556_c0: Dodecanoyl-[acyl-carrier-protein] hydrolase | H2O + Dodecanoyl-ACP → H+ + ACP + ddca | cytosol | 3.1.2.21 | WP_038445502.1 | -
rxn08433_c0: fatty-acyl-ACP hydrolase | H2O + Decanoyl-ACP → H+ + ACP + Decanoate | cytosol | 3.1.2.14 | - | -
rxn08434_c0: fatty-acyl-ACP hydrolase | H2O + Myristoyl-ACP → H+ + ACP + Myristic acid | cytosol | 3.1.2.14 | - | -
rxn08438_c0: fatty-acyl-ACP hydrolase | H2O + Octanoyl-ACP → H+ + ACP + octanoate | cytosol | 3.1.2.14 | - | -
rxn09456_c0: fatty-acyl-ACP hydrolase | H2O + Octadecanoyl-ACP → H+ + ACP + ocdca | cytosol | 3.1.2.14 | - | -
rxn34724_c0: RXN-9548 | H2O + Stearoyl-[acyl-carrier protein] → H+ + ACP + ocdca | cytosol | 3.1.2.14 | - | -